# De Novo Triacylglycerol Biosynthesis TG(20:3(8Z,11Z,14Z)/20:4(5Z,8Z,11Z,14Z)/22:0) (SMP0091986, PW093007)

Organism: Rattus norvegicus
Category: Metabolite Pathway / Metabolic

## Reactions
1. NADH + Dihydroxyacetone phosphate + Hydrogen Ion => NAD + Glycerol 3-phosphate; catalyst: Glycerol-3-phosphate dehydrogenase [NAD(+)], cytoplasmic (Gpd1l)
2. Dihomo-gamma-Linolenoyl-CoA + Glycerol 3-phosphate => Coenzyme A + LPA(20:3(8Z,11Z,14Z)/0:0); catalyst: Glycerol-3-phosphate acyltransferase 2, mitochondrial (Gpat2)
3. Transport: LPA(20:3(8Z,11Z,14Z)/0:0) [Mitochondrial Outer Membrane] => LPA(20:3(8Z,11Z,14Z)/0:0) [Endoplasmic Reticulum Membrane]
4. Arachidonyl-CoA + LPA(20:3(8Z,11Z,14Z)/0:0) => Coenzyme A + PA(20:3(8Z,11Z,14Z)/20:4(5Z,8Z,11Z,14Z)); catalyst: 1-acylglycerol-3-phosphate O-acyltransferase 1
5. PA(20:3(8Z,11Z,14Z)/20:4(5Z,8Z,11Z,14Z)) + Water => DG(20:3(8Z,11Z,14Z)/20:4(5Z,8Z,11Z,14Z)/0:0) + Phosphate; catalyst: Lipin 2
6. DG(20:3(8Z,11Z,14Z)/20:4(5Z,8Z,11Z,14Z)/0:0) + Docosanoyl-CoA => Coenzyme A + TG(20:3(8Z,11Z,14Z)/20:4(5Z,8Z,11Z,14Z)/22:0); catalyst: Diacylglycerol O-acyltransferase (Dgat1)

## Linked pathways
Glycolysis via Dihydroxyacetone phosphate

## Proteins
Glycerol-3-phosphate dehydrogenase [NAD(+)] (Gpd1l, D3ZAP9); Glycerol-3-phosphate acyltransferase 2, mitochondrial (Gpat2, D3ZI76); 1-acylglycerol-3-phosphate O-acyltransferase 1; Lipin 2; Diacylglycerol O-acyltransferase 1 (Dgat1, Q9ERM3)

## Metabolites
Arachidonyl-CoA; Coenzyme A; DG(20:3(8Z,11Z,14Z)/20:4(5Z,8Z,11Z,14Z)/0:0); Dihomo-gamma-Linolenoyl-CoA; Dihydroxyacetone phosphate; Docosanoyl-CoA; Glycerol 3-phosphate; Hydrogen Ion; LPA(20:3(8Z,11Z,14Z)/0:0); NAD; NADH; PA(20:3(8Z,11Z,14Z)/20:4(5Z,8Z,11Z,14Z)); Phosphate; TG(20:3(8Z,11Z,14Z)/20:4(5Z,8Z,11Z,14Z)/22:0); Water

## Description
A triglyceride (TG, triacylglycerol, TAG, or triacylglyceride) is an ester derived from glycerol and three fatty acids. Triglycerides are the main constituents of body fat in humans and other animals, as well as vegetable fat. They are also present in the blood to enable the bidirectional transference of adipose fat and blood glucose from the liver, and are a major component of human skin oils (Wikipedia). De novo biosynthesis of triglycerides is also known as the phosphatidic acid pathway, and it is mainly associated with the liver and adipose tissue. All membrane-localized enzymes are coloured dark green in the image. First, dihydroxyacetone phosphate (or glycerone phosphate) from glycolysis is used by the cytosolic enzyme glycerol-3-phosphate dehydrogenase [NAD(+)] to synthesize sn-glycerol 3-phosphate. Second, the mitochondrial outer membrane enzyme glycerol-3-phosphate acyltransferase esterifies an acyl-group to the sn-1 position of sn-glycerol 3-phosphate to form 1-acyl-sn-glycerol 3-phosphate (lysophosphatidic acid or LPA). The next three steps are localized to the endoplasmic reticulum membrane. The enzyme 1-acyl-sn-glycerol-3-phosphate acyltransferase converts LPA into phosphatidic acid (1,2-diacyl-sn-glycerol 3-phosphate) by esterifying an acyl-group to the sn-2 position of the glycerol backbone. Next, magnesium-dependent phosphatidate phosphatase catalyzes the conversion of phosphatidic acid into diacylglycerol. Last, the enzyme diacylglycerol O-acyltransferase synthesizes triacylglycerol from diacylglycerol and a fatty acyl-CoA.

## References
PMID 15057822, PMID 22673903